blankName (saracardoso/Metabolic_Models): Transport reactions (part 3 of 22)
Organism: Homo sapiens
4034 reactions and 586 genes.

301. MAR06154
   glutathionyl-leukotriene C4 [cytosol] + HCO3- [cytosol] + leukotriene E4 [extracellular] -> glutathionyl-leukotriene C4 [extracellular] + HCO3- [extracellular] + leukotriene E4 [cytosol]
   Genes: SLCO1B1
   Evidence: PMID 14579113, 11076396
   MetaNetX MNXR106145 Closed in the default model.

302. MAR01286
   leukotriene E4 [cytosol] -> leukotriene E4 [peroxisome]

303. MAR01089
   leukotriene E4 [cytosol] <-> leukotriene E4 [nucleus]

304. MAR06155
   HCO3- [cytosol] + leukotriene E4 [extracellular] + S-glutathionyl-2-4-dinitrobenzene [cytosol] -> HCO3- [extracellular] + leukotriene E4 [cytosol] + S-glutathionyl-2-4-dinitrobenzene [extracellular]
   Genes: SLCO1B1
   Evidence: PMID 14579113, 11076396
   MetaNetX MNXR106146 Closed in the default model.

305. MAR06156
   HCO3- [cytosol] + leukotriene E4 [extracellular] + S-glutathionyl-ethacrynic acid [cytosol] -> HCO3- [extracellular] + leukotriene E4 [cytosol] + S-glutathionyl-ethacrynic acid [extracellular]
   Genes: SLCO1B1
   Evidence: PMID 14579113, 11076396
   MetaNetX MNXR106147 Closed in the default model.

306. MAR06107
   bilirubin-monoglucuronoside [extracellular] + GSH [cytosol] + HCO3- [cytosol] -> bilirubin-monoglucuronoside [cytosol] + GSH [extracellular] + HCO3- [extracellular]
   Genes: SLCO1B1
   Evidence: PMID 11076394, 11076396, 14579113
   MetaNetX MNXR106099 Closed in the default model.

307. MAR06258
   bilirubin-monoglucuronoside [cytosol] -> bilirubin-monoglucuronoside [extracellular]
   Genes: SLC22A10
   Evidence: PMID 12883891, 12856180, 11023036, 1554704, 18021224, 4553030, 793184, 8725559, 8781017, 12739169
   MetaNetX MNXR96257 Closed in the default model.

308. MAR06160
   bilirubin-monoglucuronoside [extracellular] + glutathionyl-leukotriene C4 [cytosol] + HCO3- [cytosol] -> bilirubin-monoglucuronoside [cytosol] + glutathionyl-leukotriene C4 [extracellular] + HCO3- [extracellular]
   Genes: SLCO1B1
   Evidence: PMID 14579113, 11076396
   MetaNetX MNXR106151 Closed in the default model.

309. MAR08633
   ATP [cytosol] + bilirubin-monoglucuronoside [cytosol] + H2O [cytosol] -> ADP [cytosol] + bilirubin-monoglucuronoside [extracellular] + H+ [cytosol] + Pi [cytosol]
   Genes: ABCC1
   MetaNetX MNXR96256 Closed in the default model.

310. MAR06161
   bilirubin-monoglucuronoside [extracellular] + HCO3- [cytosol] + S-glutathionyl-2-4-dinitrobenzene [cytosol] -> bilirubin-monoglucuronoside [cytosol] + HCO3- [extracellular] + S-glutathionyl-2-4-dinitrobenzene [extracellular]
   Genes: SLCO1B1
   Evidence: PMID 14579113, 11076396
   MetaNetX MNXR106152 Closed in the default model.

311. Glucuronidated Compound Transport
   bilirubin-monoglucuronoside [cytosol] -> bilirubin-monoglucuronoside [endoplasmic reticulum]
   MetaNetX MNXR96257 Closed in the default model.

312. MAR01897
   ATP [endoplasmic reticulum] + bilirubin-monoglucuronoside [endoplasmic reticulum] + H2O [endoplasmic reticulum] -> ADP [endoplasmic reticulum] + bilirubin-monoglucuronoside [extracellular] + H+ [endoplasmic reticulum] + Pi [endoplasmic reticulum]
   Genes: ABCC2 or ABCC1
   Evidence: PMID 16983557, 16847695 Closed in the default model.

313. MAR06162
   bilirubin-monoglucuronoside [extracellular] + HCO3- [cytosol] + S-glutathionyl-ethacrynic acid [cytosol] -> bilirubin-monoglucuronoside [cytosol] + HCO3- [extracellular] + S-glutathionyl-ethacrynic acid [extracellular]
   Genes: SLCO1B1
   Evidence: PMID 14579113, 11076396
   MetaNetX MNXR106153 Closed in the default model.

314. MAR08632
   bilirubin-monoglucuronoside [extracellular] + HCO3- [cytosol] -> bilirubin-monoglucuronoside [cytosol] + HCO3- [extracellular]
   Genes: SLCO1B3 or SLCO1B1
   MetaNetX MNXR96255 Closed in the default model.

315. MAR06108
   bilirubin [extracellular] + glutathionyl-leukotriene C4 [cytosol] + HCO3- [cytosol] -> bilirubin [cytosol] + glutathionyl-leukotriene C4 [extracellular] + HCO3- [extracellular]
   Genes: SLCO1A2 and SLCO1B3
   Evidence: PMID 14579113, 11076396
   MetaNetX MNXR106100 Closed in the default model.

316. MAR06109
   bilirubin [extracellular] + HCO3- [cytosol] + S-glutathionyl-2-4-dinitrobenzene [cytosol] -> bilirubin [cytosol] + HCO3- [extracellular] + S-glutathionyl-2-4-dinitrobenzene [extracellular]
   Genes: SLCO1A2 and SLCO1B3
   Evidence: PMID 14579113, 11076396
   MetaNetX MNXR106101 Closed in the default model.

317. MAR06110
   bilirubin [extracellular] + HCO3- [cytosol] + S-glutathionyl-ethacrynic acid [cytosol] -> bilirubin [cytosol] + HCO3- [extracellular] + S-glutathionyl-ethacrynic acid [extracellular]
   Genes: SLCO1A2 and SLCO1B3
   Evidence: PMID 14579113, 11076396
   MetaNetX MNXR106102 Closed in the default model.

318. MAR06243
   serotonin [cytosol] -> serotonin [extracellular]
   Genes: SLC22A2 or SLC22A3 or SLC29A4 or SLC22A1
   Evidence: PMID 12883891
   MetaNetX MNXR104538 Closed in the default model.

319. MAR06244
   2 K+ [cytosol] + 2 Na+ [extracellular] + serotonin [extracellular] -> 2 K+ [extracellular] + 2 Na+ [cytosol] + serotonin [cytosol]
   Genes: SLC6A4 Closed in the default model.

320. MAR09612
   Na+ [extracellular] + serotonin [extracellular] -> Na+ [cytosol] + serotonin [cytosol] Closed in the default model.

321. Serotonin Transport by Ent4
   H+ [extracellular] + serotonin [extracellular] -> H+ [cytosol] + serotonin [cytosol]
   Genes: SLC29A4 Closed in the default model.

322. MAR06241
   noradrenaline [cytosol] <-> noradrenaline [extracellular]
   Genes: SLC22A2 or SLC22A3 or SLC29A4 or SLC22A1
   Evidence: PMID 12883891
   MetaNetX MNXR102019

323. MAR06214
   GSH [cytosol] + HCO3- [cytosol] + noradrenaline [extracellular] -> GSH [extracellular] + HCO3- [extracellular] + noradrenaline [cytosol]
   Genes: SLCO1A2 and SLCO1B3
   Evidence: PMID 14579113
   MetaNetX MNXR106206 Closed in the default model.

324. MAR07637
   2 ATP [cytosol] + 2 H2O [cytosol] + 3 noradrenaline [cytosol] -> 2 ADP [cytosol] + 2 H+ [cytosol] + 3 noradrenaline [extracellular] + 2 Pi [cytosol]
   Genes: SLC18A1 or SLC18A2
   MetaNetX MNXR102017 Closed in the default model.

325. MAR06242
   2 Na+ [extracellular] + noradrenaline [extracellular] -> 2 Na+ [cytosol] + noradrenaline [cytosol]
   Genes: SLC6A2 or SLC6A3 Closed in the default model.

326. Secretion of Noradrenaline  via Secretory Vesicle (ATP Driven), EC 2.7.7.18
   ATP [cytosol] + H2O [cytosol] + noradrenaline [cytosol] -> ADP [cytosol] + H+ [cytosol] + noradrenaline [extracellular] + Pi [cytosol]
   Genes: SLC18A1 or SLC18A2
   Evidence: PMID 12827358, 15383652
   MetaNetX MNXR102017 Closed in the default model.

327. MAR09615
   Na+ [extracellular] + noradrenaline [extracellular] -> Na+ [cytosol] + noradrenaline [cytosol]
   Genes: SLC6A2 or SLC6A3 Closed in the default model.

328. MAR06530
   chloride [extracellular] + 2 sulfate [cytosol] -> chloride [cytosol] + 2 sulfate [extracellular]
   Genes: SLC26A6

329. MAR07699
   2 Na+ [extracellular] + sulfate [extracellular] -> 2 Na+ [cytosol] + sulfate [cytosol]
   Genes: SLC13A1 or SLC13A4
   MetaNetX MNXR104467 Closed in the default model.

330. MAR07770
   sulfate [cytosol] <-> sulfate [lysosome]
   Rhea 34986, 34983; MetaNetX MNXR104469

331. Active Transport, EC 4.1.3.6
   ATP [cytosol] + H2O [cytosol] + sulfate [cytosol] -> ADP [cytosol] + H+ [cytosol] + Pi [cytosol] + sulfate [extracellular]
   Evidence: PMID 15297262
   Rhea 10193, 10192; MetaNetX MNXR105437 Closed in the default model.

332. MAR07700
   3 Na+ [extracellular] + sulfate [extracellular] -> 3 Na+ [cytosol] + sulfate [cytosol]
   Genes: SLC13A1
   MetaNetX MNXR104468 Closed in the default model.

333. Transport of 5-Hydroxyindoleacetate
   sulfate [cytosol] + 5-hydroxyindoleacetate [extracellular] <-> 5-hydroxyindoleacetate [cytosol] + sulfate [extracellular]
   Genes: SLC4A1

334. MAR08736
   oxalate [cytosol] + 2 sulfate [extracellular] -> oxalate [extracellular] + 2 sulfate [cytosol]
   Genes: SLC26A6
   MetaNetX MNXR104465 Closed in the default model.

335. MAR07902
   2 HCO3- [cytosol] + oxalate [extracellular] -> 2 HCO3- [extracellular] + oxalate [cytosol]
   Genes: SLC26A3 or SLC26A1 or SLC26A2
   MetaNetX MNXR102235 Closed in the default model.

336. MAR06531
   2 chloride [extracellular] + oxalate [cytosol] -> 2 chloride [cytosol] + oxalate [extracellular]
   Genes: SLC26A6

337. MAR06331
   oxalate [cytosol] + Pi [mitochondria] -> oxalate [mitochondria] + Pi [cytosol]
   Genes: SLC25A10
   Evidence: PMID 14598172, 10585886, 4424886, 4441366, 5099217, 8329439
   MetaNetX MNXR106293 Closed in the default model.

338. Transport of Quinolinic Acid
   sulfate [cytosol] + quinolinate [extracellular] <-> quinolinate [cytosol] + sulfate [extracellular]
   Genes: SLC22A6

339. MAR09590
   2 H+ [extracellular] + sulfate [extracellular] -> 2 H+ [cytosol] + sulfate [cytosol]
   Genes: SLC26A1 or SLC26A2 Closed in the default model.

340. Transport of Methylmalonate, Antiport with Sulphate
   methylmalonate [cytosol] + sulfate [extracellular] <-> sulfate [cytosol] + methylmalonate [extracellular]
   Evidence: PMID 18213522

341. Transport of Methylmalonate, Antiport with Thio-Sulphate
   methylmalonate [cytosol] + thiosulfate [extracellular] <-> thiosulfate [cytosol] + methylmalonate [extracellular]
   Evidence: PMID 18213522

342. Folate Transport by OATP
   folate [extracellular] + HCO3- [cytosol] -> folate [cytosol] + HCO3- [extracellular]
   Genes: SLCO1A2 or SLCO1B1 Closed in the default model.

343. MAR07685
   hydroxide [extracellular] + THF [cytosol] <-> hydroxide [cytosol] + THF [extracellular]
   Genes: SLC19A1
   Evidence: PMID 9602167
   MetaNetX MNXR104811

344. MAR07686
   hydroxide [cytosol] + thiamin-P [extracellular] <-> hydroxide [extracellular] + thiamin-P [cytosol]
   Genes: SLC19A1
   Evidence: PMID 9602167
   MetaNetX MNXR104822

345. MAR07687
   3 hydroxide [extracellular] + thiamin-PPP [cytosol] -> 3 hydroxide [cytosol] + thiamin-PPP [extracellular]
   Genes: SLC19A1
   Evidence: PMID 9602167
   MetaNetX MNXR104826

346. Hydroxyprogesterone Transport, Antiport
   20alpha-hydroxy-4-pregnen-3-one [extracellular] + hydroxide [cytosol] <-> 20alpha-hydroxy-4-pregnen-3-one [cytosol] + hydroxide [extracellular]
   Genes: SLC19A1
   Evidence: PMID 17687501

347. MAR07977
   20alpha-hydroxy-4-pregnen-3-one [cytosol] -> 20alpha-hydroxy-4-pregnen-3-one [extracellular]
   MetaNetX MNXR95899 Closed in the default model.

348. Hydroxyprogesterone Transport, Active
   20alpha-hydroxy-4-pregnen-3-one [extracellular] + ATP [cytosol] + H2O [cytosol] + Na+ [extracellular] -> 20alpha-hydroxy-4-pregnen-3-one [cytosol] + ADP [cytosol] + H+ [cytosol] + Na+ [cytosol] + Pi [cytosol]
   Evidence: PMID 14980004 Closed in the default model.

349. Transport of Trans-4-Coumarate, Extracellular
   4-coumarate [cytosol] + hydroxide [extracellular] <-> hydroxide [cytosol] + 4-coumarate [extracellular]
   Genes: SLC22A11
   Evidence: PMID 21538853, 17229912

350. Transport by Rfc into Extracellular Space
   hydroxide [cytosol] + 5,10-methylene-THF [extracellular] <-> 5,10-methylene-THF [cytosol] + hydroxide [extracellular]
   Genes: SLC19A1
   Evidence: PMID 12852262

351. MAR03950
   5,10-methylene-THF [cytosol] <-> 5,10-methylene-THF [mitochondria]
   MetaNetX MNXR101630

352. Transport by ABCa11 into Extracellular Space
   5,10-methylene-THF [cytosol] + ATP [cytosol] + H2O [cytosol] -> ADP [cytosol] + H+ [cytosol] + Pi [cytosol] + 5,10-methylene-THF [extracellular]
   Genes: ABCB4 or ABCC2 or ABCC1 or ABCC5 or ABCG2 or ABCC11 or ABCC4
   Evidence: PMID 21568705 Closed in the default model.

353. Transport by Pcet into Extracellular Space
   H+ [extracellular] + 5,10-methylene-THF [extracellular] -> 5,10-methylene-THF [cytosol] + H+ [cytosol]
   Genes: SLC46A1
   Evidence: PMID 24653705, 23609145 Closed in the default model.

354. Transport by Folr into Extracellular Space, EC 3.6.3.44
   5,10-methylene-THF [extracellular] -> 5,10-methylene-THF [cytosol]
   Genes: FOLR1 or FOLR3 or FOLR2
   Evidence: PMID 21568705 Closed in the default model.

355. Thiamine Monophosphate Transport in via Anion Antiport
   H2O [cytosol] + thiamin-P [extracellular] <-> H2O [extracellular] + thiamin-P [cytosol]
   Genes: SLC19A1
   Evidence: PMID 10542220, 14770311
   MetaNetX MNXR104822

356. Thiamine Monophosphate Transport, Mitochondrial
   H2O [mitochondria] + thiamin-P [cytosol] -> H2O [cytosol] + thiamin-P [mitochondria]
   Evidence: PMID 12014993, 9755848
   MetaNetX MNXR104822 Closed in the default model.

357. Tetrahydrofolate Transport via Anion Antiport
   H2O [cytosol] + THF [extracellular] <-> H2O [extracellular] + THF [cytosol]
   Genes: SLC19A1
   Evidence: PMID 11375437, 14770311
   MetaNetX MNXR104811

358. MAR03952
   THF [cytosol] -> THF [mitochondria]
   MetaNetX MNXR104812 Closed in the default model.

359. MAR08134
   THF [cytosol] -> THF [lysosome]
   MetaNetX MNXR104812 Closed in the default model.

360. MAR06524
   chloride [extracellular] + Na+ [extracellular] -> chloride [cytosol] + Na+ [cytosol]
   Genes: SLC12A3 Closed in the default model.

361. MAR06525
   chloride [extracellular] + HCO3- [cytosol] -> chloride [cytosol] + HCO3- [extracellular]
   Genes: SLC4A1 or CELSR3 or SLC26A4 or SLC26A3 or SLC4A9 or SLC4A3 or SLC4A2 Closed in the default model.

362. MAR06526
   2 chloride [extracellular] + Na+ [extracellular] + NH4+ [extracellular] -> 2 chloride [cytosol] + Na+ [cytosol] + NH4+ [cytosol]
   Genes: SLC12A2 or SLC12A1 Closed in the default model.

363. MAR06527
   chloride [extracellular] + NH4+ [extracellular] -> chloride [cytosol] + NH4+ [cytosol]
   Genes: SLC12A7 or SLC12A4 or SLC12A6 Closed in the default model.

364. MAR06529
   chloride [extracellular] + 2 formate [cytosol] -> chloride [cytosol] + 2 formate [extracellular]
   Genes: SLC26A4 Closed in the default model.

365. MAR06009
   2-hydroxybutyrate [cytosol] + formate [extracellular] -> 2-hydroxybutyrate [extracellular] + formate [cytosol]
   Genes: SLC16A8 or SLC16A6 or SLC16A7 or SLC16A3 or SLC16A1 or SLC16A4 or SLC16A5
   Evidence: PMID 12739169
   MetaNetX MNXR105990 Closed in the default model.

366. MAR06016
   formate [cytosol] + pyruvate [extracellular] <-> formate [extracellular] + pyruvate [cytosol]
   Genes: SLC16A8 or SLC16A6 or SLC16A7 or SLC16A3 or SLC16A1 or SLC16A4 or SLC16A5
   Evidence: PMID 12739169
   MetaNetX MNXR105997

367. MAR06038
   formate [extracellular] + L-lactate [cytosol] -> formate [cytosol] + L-lactate [extracellular]
   Genes: SLC16A8 or SLC16A6 or SLC16A7 or SLC16A3 or SLC16A1 or SLC16A4 or SLC16A5
   Evidence: PMID 12739169
   MetaNetX MNXR106019 Closed in the default model.

368. MAR06037
   formate [cytosol] + propanoate [extracellular] -> formate [extracellular] + propanoate [cytosol]
   Genes: SLC16A8 or SLC16A6 or SLC16A7 or SLC16A3 or SLC16A1 or SLC16A4 or SLC16A5
   Evidence: PMID 12739169
   MetaNetX MNXR106018 Closed in the default model.

369. MAR06041
   (R)-3-hydroxybutanoate [cytosol] + formate [extracellular] -> (R)-3-hydroxybutanoate [extracellular] + formate [cytosol]
   Genes: SLC16A8 or SLC16A6 or SLC16A7 or SLC16A3 or SLC16A1 or SLC16A4 or SLC16A5
   Evidence: PMID 12739169
   MetaNetX MNXR106022 Closed in the default model.

370. MAR06040
   formate [cytosol] + retinoate [extracellular] -> formate [extracellular] + retinoate [cytosol]
   Genes: SLC16A8 or SLC16A6 or SLC16A7 or SLC16A3 or SLC16A1 or SLC16A4 or SLC16A5
   Evidence: PMID 12739169
   MetaNetX MNXR106021 Closed in the default model.

371. MAR08721
   retinoate [cytosol] <-> retinoate [extracellular]
   MetaNetX MNXR103426

372. MAR06013
   2-hydroxybutyrate [cytosol] + retinoate [extracellular] -> 2-hydroxybutyrate [extracellular] + retinoate [cytosol]
   Genes: SLC16A8 or SLC16A6 or SLC16A7 or SLC16A3 or SLC16A1 or SLC16A4 or SLC16A5
   Evidence: PMID 12739169
   MetaNetX MNXR105994 Closed in the default model.

373. MAR08722
   retinoate [cytosol] -> retinoate [endoplasmic reticulum]
   MetaNetX MNXR103426

374. MAR06020
   pyruvate [cytosol] + retinoate [extracellular] -> pyruvate [extracellular] + retinoate [cytosol]
   Genes: SLC16A8 or SLC16A6 or SLC16A7 or SLC16A3 or SLC16A1 or SLC16A4 or SLC16A5
   Evidence: PMID 12739169
   MetaNetX MNXR106001 Closed in the default model.

375. MAR04928
   H+ [extracellular] + pyruvate [extracellular] -> H+ [cytosol] + pyruvate [cytosol]
   Genes: SLC16A8 or SLC16A6 or SLC16A7 or SLC16A3 or SLC16A1 or SLC16A4 or SLC16A5
   Evidence: PMID 12739169, 18305372
   Rhea 64721, 64720; MetaNetX MNXR103385 Closed in the default model.

376. MAR04926
   H+ [cytosol] + pyruvate [cytosol] -> H+ [mitochondria] + pyruvate [mitochondria]
   Genes: MPC1 or MPC2 or MPC1L
   Evidence: PMID 12739169, 18305372
   MetaNetX MNXR103385

377. MAR05426
   acetoacetate [cytosol] + pyruvate [mitochondria] -> acetoacetate [mitochondria] + pyruvate [cytosol]
   MetaNetX MNXR105475 Closed in the default model.

378. MAR04930
   H+ [cytosol] + pyruvate [cytosol] <-> H+ [peroxisome] + pyruvate [peroxisome]
   Genes: SLC16A8 or SLC16A6 or SLC16A7 or SLC16A3 or SLC16A1 or SLC16A4 or SLC16A5
   Evidence: PMID 12739169, 18305372
   Rhea 64723, 64720; MetaNetX MNXR103385

379. MAR06007
   2-hydroxybutyrate [cytosol] + pyruvate [extracellular] -> 2-hydroxybutyrate [extracellular] + pyruvate [cytosol]
   Genes: SLC16A8 or SLC16A6 or SLC16A7 or SLC16A3 or SLC16A1 or SLC16A4 or SLC16A5
   Evidence: PMID 12739169
   MetaNetX MNXR105988 Closed in the default model.

380. MAR06017
   propanoate [cytosol] + pyruvate [extracellular] -> propanoate [extracellular] + pyruvate [cytosol]
   Genes: SLC16A8 or SLC16A6 or SLC16A7 or SLC16A3 or SLC16A1 or SLC16A4 or SLC16A5
   Evidence: PMID 12739169
   MetaNetX MNXR105998 Closed in the default model.

381. MAR06010
   2-hydroxybutyrate [cytosol] + propanoate [extracellular] -> 2-hydroxybutyrate [extracellular] + propanoate [cytosol]
   Genes: SLC16A8 or SLC16A6 or SLC16A7 or SLC16A3 or SLC16A1 or SLC16A4 or SLC16A5
   Evidence: PMID 12739169
   MetaNetX MNXR105991 Closed in the default model.

382. MAR06044
   propanoate [cytosol] + retinoate [extracellular] -> propanoate [extracellular] + retinoate [cytosol]
   Genes: SLC16A8 or SLC16A6 or SLC16A7 or SLC16A3 or SLC16A1 or SLC16A4 or SLC16A5
   Evidence: PMID 12739169
   MetaNetX MNXR106025 Closed in the default model.

383. MAR06042
   L-lactate [cytosol] + propanoate [extracellular] -> L-lactate [extracellular] + propanoate [cytosol]
   Genes: SLC16A8 or SLC16A6 or SLC16A7 or SLC16A3 or SLC16A1 or SLC16A4 or SLC16A5
   Evidence: PMID 12739169
   MetaNetX MNXR106023 Closed in the default model.

384. MAR05998
   H+ [extracellular] + L-lactate [extracellular] -> H+ [cytosol] + L-lactate [cytosol]
   Genes: SLC16A8 or SLC16A6 or SLC16A7 or SLC16A3 or SLC16A1 or SLC16A4 or SLC16A5
   Evidence: PMID 12739169, 18305372 Closed in the default model.

385. MAR06018
   L-lactate [cytosol] + pyruvate [extracellular] -> L-lactate [extracellular] + pyruvate [cytosol]
   Genes: SLC16A8 or SLC16A6 or SLC16A7 or SLC16A3 or SLC16A1 or SLC16A4 or SLC16A5
   Evidence: PMID 12739169
   MetaNetX MNXR105999 Closed in the default model.

386. MAR06011
   2-hydroxybutyrate [cytosol] + L-lactate [extracellular] -> 2-hydroxybutyrate [extracellular] + L-lactate [cytosol]
   Genes: SLC16A8 or SLC16A6 or SLC16A7 or SLC16A3 or SLC16A1 or SLC16A4 or SLC16A5
   Evidence: PMID 12739169
   MetaNetX MNXR105992 Closed in the default model.

387. MAR06048
   butyrate [extracellular] + L-lactate [cytosol] -> butyrate [cytosol] + L-lactate [extracellular]
   Genes: SLC16A8 or SLC16A6 or SLC16A7 or SLC16A3 or SLC16A1 or SLC16A4 or SLC16A5
   Evidence: PMID 12739169
   MetaNetX MNXR106029 Closed in the default model.

388. MAR06051
   butyrate [cytosol] + retinoate [extracellular] -> butyrate [extracellular] + retinoate [cytosol]
   Genes: SLC16A8 or SLC16A6 or SLC16A7 or SLC16A3 or SLC16A1 or SLC16A4 or SLC16A5
   Evidence: PMID 12739169
   MetaNetX MNXR106032 Closed in the default model.

389. MAR06052
   (R)-3-hydroxybutanoate [cytosol] + butyrate [extracellular] -> (R)-3-hydroxybutanoate [extracellular] + butyrate [cytosol]
   Genes: SLC16A8 or SLC16A6 or SLC16A7 or SLC16A3 or SLC16A1 or SLC16A4 or SLC16A5
   Evidence: PMID 12739169
   MetaNetX MNXR106033 Closed in the default model.

390. Butyrate Mitochondrial Transport via Proton Symport, Reversible
   butyrate [cytosol] + H+ [cytosol] -> H+ [mitochondria] + butyrate [mitochondria]
   Genes: SLC16A1
   MetaNetX MNXR96353 Closed in the default model.

391. Butyrate Transport by Smct1
   butyrate [extracellular] + Na+ [extracellular] -> butyrate [cytosol] + Na+ [cytosol]
   Genes: SLC5A8 Closed in the default model.

392. Butyrate Transport via Proton Symport, Reversible
   butyrate [extracellular] + H+ [extracellular] -> butyrate [cytosol] + H+ [cytosol]
   Genes: SLC16A1
   Evidence: PMID 10510291, 11827462, 12739169, 7835905, 8476015, 9508842, 9649795, 9824713
   MetaNetX MNXR96353 Closed in the default model.

393. MAR06050
   (R)-3-hydroxybutanoate [cytosol] + L-lactate [extracellular] -> (R)-3-hydroxybutanoate [extracellular] + L-lactate [cytosol]
   Genes: SLC16A8 or SLC16A6 or SLC16A7 or SLC16A3 or SLC16A1 or SLC16A4 or SLC16A5
   Evidence: PMID 12739169
   MetaNetX MNXR106031 Closed in the default model.

394. MAR06049
   L-lactate [cytosol] + retinoate [extracellular] -> L-lactate [extracellular] + retinoate [cytosol]
   Genes: SLC16A8 or SLC16A6 or SLC16A7 or SLC16A3 or SLC16A1 or SLC16A4 or SLC16A5
   Evidence: PMID 12739169
   MetaNetX MNXR106030 Closed in the default model.

395. MAR08515
   L-lactate [extracellular] + Na+ [extracellular] -> L-lactate [cytosol] + Na+ [cytosol]
   Genes: SLC5A8 Closed in the default model.

396. MAR09622
   L-lactate [cytosol] + urate [extracellular] -> L-lactate [extracellular] + urate [cytosol]
   Genes: SLC22A12 Closed in the default model.

397. Transport of 15-Keto-Prostaglandin F2A, Lactate Antiport, EC 3.1.1.4
   L-lactate [extracellular] + 15-Keto-Prostaglandin F2A [cytosol] <-> L-lactate [cytosol] + 15-Keto-Prostaglandin F2A [extracellular]
   Evidence: PMID 11997326

398. MAR05411
   H+ [cytosol] + L-lactate [cytosol] <-> H+ [mitochondria] + L-lactate [mitochondria]
   Genes: SLC16A1
   Evidence: PMID 12811560, 18305372

399. MAR03007
   H+ [cytosol] + L-lactate [cytosol] -> H+ [peroxisome] + L-lactate [peroxisome]
   Genes: SLC16A1
   Evidence: PMID 12739169, 18305372
   MetaNetX MNXR101277 Closed in the default model.

400. Lactate Transport
   L-lactate [peroxisome] -> L-lactate [cytosol]
   Evidence: PMID 17173541
   MetaNetX MNXR100999

401. Transport of L-Lactate via Diffusion, Mitochondrial, EC 2.3.1.21
   L-lactate [cytosol] -> L-lactate [mitochondria]
   Genes: AQP9
   Evidence: PMID 12096044, 16126913, 9733774
   MetaNetX MNXR100999 Closed in the default model.

402. Transport of 6-Oxo-Prostaglandin F1Alpha, Lactate Antiport
   6-oxo-prostaglandin F1alpha [cytosol] + L-lactate [extracellular] <-> L-lactate [cytosol] + 6-oxo-prostaglandin F1alpha [extracellular]
   Evidence: PMID 11997326

403. Transport of 15-Deoxy-Pgd2, Antiport with Lactate
   15-deoxy-PGD2 [cytosol] + L-lactate [extracellular] <-> L-lactate [cytosol] + 15-deoxy-PGD2 [extracellular]
   Evidence: PMID 11997326

404. Transport of Prostaglandin A2, Lactate Antiport
   L-lactate [extracellular] + prostaglandin A2 [cytosol] -> L-lactate [cytosol] + prostaglandin A2 [extracellular]
   Evidence: PMID 11997326 Closed in the default model.

405. MAR06166
   glutathionyl-leukotriene C4 [cytosol] + HCO3- [cytosol] + prostaglandin A2 [extracellular] -> glutathionyl-leukotriene C4 [extracellular] + HCO3- [extracellular] + prostaglandin A2 [cytosol]
   Genes: SLCO1B1
   Evidence: PMID 14579113, 11076396
   MetaNetX MNXR106157 Closed in the default model.

406. MAR06260
   prostaglandin A2 [cytosol] <-> prostaglandin A2 [extracellular]
   Evidence: PMID 12883891, 12856180, 11023036, 1554704, 18021224, 4553030, 793184, 8725559, 8781017, 12739169
   MetaNetX MNXR106239

407. MAR06167
   HCO3- [cytosol] + prostaglandin A2 [extracellular] + S-glutathionyl-2-4-dinitrobenzene [cytosol] -> HCO3- [extracellular] + prostaglandin A2 [cytosol] + S-glutathionyl-2-4-dinitrobenzene [extracellular]
   Genes: SLCO1B1
   Evidence: PMID 14579113, 11076396
   MetaNetX MNXR106158 Closed in the default model.

408. MAR06168
   HCO3- [cytosol] + prostaglandin A2 [extracellular] + S-glutathionyl-ethacrynic acid [cytosol] -> HCO3- [extracellular] + prostaglandin A2 [cytosol] + S-glutathionyl-ethacrynic acid [extracellular]
   Genes: SLCO1B1
   Evidence: PMID 14579113, 11076396
   MetaNetX MNXR106159 Closed in the default model.

409. MAR06225
   GSH [cytosol] + HCO3- [cytosol] + prostaglandin A2 [extracellular] -> GSH [extracellular] + HCO3- [extracellular] + prostaglandin A2 [cytosol]
   Genes: SLCO2A1
   Evidence: PMID 11076394, 11076396, 14579113
   MetaNetX MNXR106217 Closed in the default model.

410. Transport of Prostaglandin J2, Lactate Antiport
   L-lactate [extracellular] + prostaglandin J2 [cytosol] -> L-lactate [cytosol] + prostaglandin J2 [extracellular]
   Evidence: PMID 11997326 Closed in the default model.

411. Transport of Prostaglandin J2, Diffusion
   prostaglandin J2 [cytosol] <-> prostaglandin J2 [extracellular]

412. Transport of Prostaglandin E3, Lactate Antiport
   L-lactate [extracellular] + prostaglandin E3 [cytosol] -> L-lactate [cytosol] + prostaglandin E3 [extracellular]
   Evidence: PMID 11997326 Closed in the default model.

413. MAR06193
   glutathionyl-leukotriene C4 [cytosol] + HCO3- [cytosol] + prostaglandin E3 [extracellular] -> glutathionyl-leukotriene C4 [extracellular] + HCO3- [extracellular] + prostaglandin E3 [cytosol]
   Genes: SLCO1B1
   Evidence: PMID 14579113, 11076396
   MetaNetX MNXR106184 Closed in the default model.

414. MAR06269
   prostaglandin E3 [cytosol] <-> prostaglandin E3 [extracellular]
   Evidence: PMID 12883891, 12856180, 11023036, 1554704, 18021224, 4553030, 793184, 8725559, 8781017, 12739169
   MetaNetX MNXR106248

415. MAR06194
   HCO3- [cytosol] + prostaglandin E3 [extracellular] + S-glutathionyl-2-4-dinitrobenzene [cytosol] -> HCO3- [extracellular] + prostaglandin E3 [cytosol] + S-glutathionyl-2-4-dinitrobenzene [extracellular]
   Genes: SLCO1B1
   Evidence: PMID 14579113, 11076396
   MetaNetX MNXR106185 Closed in the default model.

416. Transport of Prostaglandin E3, Intracellular
   prostaglandin E3 [nucleus] <-> prostaglandin E3 [cytosol]

417. MAR06195
   HCO3- [cytosol] + prostaglandin E3 [extracellular] + S-glutathionyl-ethacrynic acid [cytosol] -> HCO3- [extracellular] + prostaglandin E3 [cytosol] + S-glutathionyl-ethacrynic acid [extracellular]
   Genes: SLCO1B1
   Evidence: PMID 14579113, 11076396
   MetaNetX MNXR106186 Closed in the default model.

418. MAR06234
   GSH [cytosol] + HCO3- [cytosol] + prostaglandin E3 [extracellular] -> GSH [extracellular] + HCO3- [extracellular] + prostaglandin E3 [cytosol]
   Genes: SLCO2A1
   Evidence: PMID 11076394, 11076396, 14579113
   MetaNetX MNXR106226 Closed in the default model.

419. MAR05446
   ATP [cytosol] + H2O [cytosol] + urate [cytosol] -> ADP [cytosol] + H+ [cytosol] + Pi [cytosol] + urate [extracellular]
   Genes: ABCC4
   Evidence: PMID 16586096
   Rhea 16462, 16461; MetaNetX MNXR105504 Closed in the default model.

420. MAR09198
   urate [extracellular] -> urate [cytosol]
   Genes: SLC2A9
   Rhea 60369, 60368 Closed in the default model.

421. Propionate Transport, Diffusion
   propanoate [cytosol] -> propanoate [mitochondria]
   Evidence: PMID 8135845
   MetaNetX MNXR103094 Closed in the default model.

422. MAR06045
   (R)-3-hydroxybutanoate [cytosol] + propanoate [extracellular] -> (R)-3-hydroxybutanoate [extracellular] + propanoate [cytosol]
   Genes: SLC16A8 or SLC16A6 or SLC16A7 or SLC16A3 or SLC16A1 or SLC16A4 or SLC16A5
   Evidence: PMID 12739169
   MetaNetX MNXR106026 Closed in the default model.

423. Propionate Transport, Diffusion
   propanoate [extracellular] -> propanoate [cytosol]
   Evidence: PMID 8135845
   MetaNetX MNXR103094 Closed in the default model.

424. Propionate Transport by Smct1
   Na+ [extracellular] + propanoate [extracellular] -> Na+ [cytosol] + propanoate [cytosol]
   Genes: SLC5A8 Closed in the default model.

425. Pyruvate Transport by Smct1
   Na+ [extracellular] + pyruvate [extracellular] -> Na+ [cytosol] + pyruvate [cytosol]
   Genes: SLC5A8 Closed in the default model.

426. MAR06035
   acetate [cytosol] + retinoate [extracellular] -> acetate [extracellular] + retinoate [cytosol]
   Genes: SLC16A8 or SLC16A6 or SLC16A7 or SLC16A3 or SLC16A1 or SLC16A4 or SLC16A5
   Evidence: PMID 12739169
   MetaNetX MNXR106016 Closed in the default model.

427. MAR06053
   (R)-3-hydroxybutanoate [cytosol] + retinoate [extracellular] -> (R)-3-hydroxybutanoate [extracellular] + retinoate [cytosol]
   Genes: SLC16A8 or SLC16A6 or SLC16A7 or SLC16A3 or SLC16A1 or SLC16A4 or SLC16A5
   Evidence: PMID 12739169
   MetaNetX MNXR106034 Closed in the default model.

428. MAR08670
   2 chloride [extracellular] + formate [cytosol] -> 2 chloride [cytosol] + formate [extracellular]
   Genes: SLC26A6
   MetaNetX MNXR96763 Closed in the default model.

429. MAR04944
   formate [cytosol] <-> formate [mitochondria]
   Genes: SLC19A1
   Evidence: PMID 11300510, 16171773, 18288723, 3768436, 911815
   Rhea 29682, 29679; MetaNetX MNXR99620

430. MAR08871
   formate [cytosol] <-> formate [nucleus]
   Rhea 29682, 29679; MetaNetX MNXR99625

431. MAR04942
   formate [cytosol] <-> formate [endoplasmic reticulum]
   Genes: SLC19A1
   Evidence: PMID 11300510, 16171773, 18288723, 3768436, 911815
   Rhea 29682, 29679; MetaNetX MNXR99620

432. MAR06532
   2 chloride [extracellular] + HCO3- [cytosol] -> 2 chloride [cytosol] + HCO3- [extracellular]
   Genes: SLC4A8 or SLC4A10 or SLC26A6 Closed in the default model.

433. MAR06534
   chloride [extracellular] + 2 HCO3- [cytosol] -> chloride [cytosol] + 2 HCO3- [extracellular]
   Genes: SLC26A8 or SLC26A7 or SLC26A2 or SLC26A9 Closed in the default model.

434. MAR08671
   chloride [extracellular] + 2 iodide [cytosol] -> chloride [cytosol] + 2 iodide [extracellular]
   Genes: SLC26A4
   MetaNetX MNXR96768 Closed in the default model.

435. MAR06989
   iodide [extracellular] + Na+ [extracellular] -> iodide [cytosol] + Na+ [cytosol]
   Genes: SLC5A5

436. MAR07739
   iodide [cytosol] -> iodide [extracellular]
   Genes: SLC5A8
   MetaNetX MNXR100897 Closed in the default model.

437. MAR08924
   iodide [extracellular] + 2 Na+ [extracellular] -> iodide [cytosol] + 2 Na+ [cytosol]
   Genes: SLC5A5
   MetaNetX MNXR101906 Closed in the default model.

438. MAR06990
   iodide [cytosol] -> iodide [endoplasmic reticulum] Closed in the default model.

439. MAR09591
   alanine [extracellular] + chloride [extracellular] + 2 Na+ [extracellular] -> alanine [cytosol] + chloride [cytosol] + 2 Na+ [cytosol]
   Genes: SLC6A9 or SLC6A14 Closed in the default model.

440. MAR05458
   alanine [cytosol] + glycine [extracellular] <-> alanine [extracellular] + glycine [cytosol]
   Genes: SLC7A5 or SLC7A10 or SLC3A2
   Evidence: PMID 14770309, 14770310
   MetaNetX MNXR95691

441. MAR05077
   alanine [extracellular] -> alanine [cytosol]
   Genes: (SLC7A8 and SLC3A2) or SLC7A2 or SLC7A5 or SLC36A1 or SLC7A10 or SLC7A1 or SLC43A1 or SLC7A7 or SLC7A3 or SLC43A2
   Evidence: PMID 12930836, 16288981, 911815, 10049700, 10574970, 11389679, 11557028, 11564694, 12824232, 14574404
   MetaNetX MNXR95704 Closed in the default model.

442. MAR05473
   alanine [cytosol] + glutamine [extracellular] <-> alanine [extracellular] + glutamine [cytosol]
   Genes: SLC7A5 or SLC7A10 or SLC3A2
   Evidence: PMID 14770309, 14770310
   MetaNetX MNXR95689

443. MAR05305
   alanine [extracellular] + Na+ [extracellular] -> alanine [cytosol] + Na+ [cytosol]
   Genes: SLC7A2 or SLC6A15 or SLC1A5 or SLC38A1 or SLC1A4 or SLC38A2 or SLC38A4 or SLC7A1 or SLC7A3 or SLC6A19 or SLC6A14
   Evidence: PMID 12845534, 10823827, 11452978, 15632147
   MetaNetX MNXR95692 Closed in the default model.

444. MAR05474
   alanine [cytosol] + serine [extracellular] <-> alanine [extracellular] + serine [cytosol]
   Genes: SLC7A5
   Evidence: PMID 14770309, 14770310
   MetaNetX MNXR105516

445. MAR05307
   alanine [extracellular] + H+ [cytosol] + 2 Na+ [extracellular] -> alanine [cytosol] + H+ [extracellular] + 2 Na+ [cytosol]
   Genes: SLC38A5 or SLC38A3
   MetaNetX MNXR95705 Closed in the default model.

446. MAR05475
   alanine [cytosol] + methionine [extracellular] <-> alanine [extracellular] + methionine [cytosol]
   Genes: SLC7A5
   Evidence: PMID 14770309, 14770310
   MetaNetX MNXR105517

447. MAR05476
   alanine [cytosol] + tryptophan [extracellular] <-> alanine [extracellular] + tryptophan [cytosol]
   Genes: SLC7A5
   Evidence: PMID 14770309, 14770310
   MetaNetX MNXR105518

448. MAR05477
   alanine [cytosol] + phenylalanine [extracellular] <-> alanine [extracellular] + phenylalanine [cytosol]
   Genes: SLC7A5
   Evidence: PMID 14770309, 14770310
   MetaNetX MNXR105519

449. MAR05478
   alanine [cytosol] + tyrosine [extracellular] <-> alanine [extracellular] + tyrosine [cytosol]
   Genes: SLC7A5
   Evidence: PMID 14770309, 14770310
   MetaNetX MNXR105520

450. MAR05479
   alanine [cytosol] + cysteine [extracellular] <-> alanine [extracellular] + cysteine [cytosol]
   Genes: SLC7A5
   Evidence: PMID 14770309, 14770310
   MetaNetX MNXR105521

451. MAR05480
   alanine [cytosol] + leucine [extracellular] <-> alanine [extracellular] + leucine [cytosol]
   Genes: SLC7A5
   Evidence: PMID 14770309, 14770310
   MetaNetX MNXR105522

452. MAR05481
   alanine [cytosol] + proline [extracellular] <-> alanine [extracellular] + proline [cytosol]
   Genes: SLC7A5
   Evidence: PMID 14770309, 14770310
   MetaNetX MNXR105523

453. MAR05482
   alanine [cytosol] + asparagine [extracellular] <-> alanine [extracellular] + asparagine [cytosol]
   Genes: SLC7A5
   Evidence: PMID 14770309, 14770310
   MetaNetX MNXR105524

454. MAR05483
   alanine [cytosol] + valine [extracellular] <-> alanine [extracellular] + valine [cytosol]
   Genes: SLC7A5
   Evidence: PMID 14770309, 14770310
   MetaNetX MNXR105525

455. MAR05484
   alanine [cytosol] + threonine [extracellular] <-> alanine [extracellular] + threonine [cytosol]
   Genes: SLC7A5
   Evidence: PMID 14770309, 14770310
   MetaNetX MNXR105526

456. MAR05485
   alanine [cytosol] + homoserine [extracellular] <-> alanine [extracellular] + homoserine [cytosol]
   Genes: SLC7A5
   Evidence: PMID 14770309, 14770310
   MetaNetX MNXR105527

457. MAR05486
   alanine [cytosol] + isoleucine [extracellular] <-> alanine [extracellular] + isoleucine [cytosol]
   Genes: SLC7A5
   Evidence: PMID 14770309, 14770310
   MetaNetX MNXR105528

458. MAR05602
   alanine [extracellular] + glycine [cytosol] + Na+ [extracellular] -> alanine [cytosol] + glycine [extracellular] + Na+ [cytosol]
   Genes: SLC7A6 or SLC7A5
   Evidence: PMID 14770309, 14770310
   MetaNetX MNXR105629

459. MAR05587
   alanine [cytosol] + glycine [extracellular] + Na+ [extracellular] -> alanine [extracellular] + glycine [cytosol] + Na+ [cytosol]
   Genes: SLC7A6 or SLC7A5
   Evidence: PMID 14770309, 14770310
   MetaNetX MNXR105614

460. MAR05603
   alanine [extracellular] + glutamine [cytosol] + Na+ [extracellular] -> alanine [cytosol] + glutamine [extracellular] + Na+ [cytosol]
   Genes: SLC7A6 or SLC1A5
   Evidence: PMID 14770309, 14770310
   MetaNetX MNXR95688

461. MAR05618
   alanine [cytosol] + glutamine [extracellular] + Na+ [extracellular] -> alanine [extracellular] + glutamine [cytosol] + Na+ [cytosol]
   Genes: SLC7A6 or SLC1A5
   Evidence: PMID 14770309, 14770310
   MetaNetX MNXR100246

462. MAR05604
   alanine [extracellular] + Na+ [extracellular] + serine [cytosol] -> alanine [cytosol] + Na+ [cytosol] + serine [extracellular]
   Genes: SLC7A6 or SLC1A5 or SLC1A4
   Evidence: PMID 14770309, 14770310
   MetaNetX MNXR95694 Closed in the default model.

463. MAR05633
   alanine [cytosol] + Na+ [extracellular] + serine [extracellular] -> alanine [extracellular] + Na+ [cytosol] + serine [cytosol]
   Genes: SLC7A6 or SLC1A5 or SLC1A4
   Evidence: PMID 14770309, 14770310
   MetaNetX MNXR104330 Closed in the default model.

464. MAR05605
   alanine [extracellular] + methionine [cytosol] + Na+ [extracellular] -> alanine [cytosol] + methionine [extracellular] + Na+ [cytosol]
   Genes: SLC7A6 or SLC7A5
   Evidence: PMID 14770309, 14770310
   MetaNetX MNXR105630

465. MAR05648
   alanine [cytosol] + methionine [extracellular] + Na+ [extracellular] -> alanine [extracellular] + methionine [cytosol] + Na+ [cytosol]
   Genes: SLC7A6 or SLC7A5
   Evidence: PMID 14770309, 14770310
   MetaNetX MNXR105660

466. MAR05606
   alanine [extracellular] + Na+ [extracellular] + tryptophan [cytosol] -> alanine [cytosol] + Na+ [cytosol] + tryptophan [extracellular]
   Genes: SLC7A6 or SLC7A5
   Evidence: PMID 14770309, 14770310
   MetaNetX MNXR105631

467. MAR05663
   alanine [cytosol] + Na+ [extracellular] + tryptophan [extracellular] -> alanine [extracellular] + Na+ [cytosol] + tryptophan [cytosol]
   Genes: SLC7A6 or SLC7A5
   Evidence: PMID 14770309, 14770310
   MetaNetX MNXR105675

468. MAR05607
   alanine [extracellular] + Na+ [extracellular] + phenylalanine [cytosol] -> alanine [cytosol] + Na+ [cytosol] + phenylalanine [extracellular]
   Genes: SLC7A6 or SLC7A5
   Evidence: PMID 14770309, 14770310
   MetaNetX MNXR105632

469. MAR05678
   alanine [cytosol] + Na+ [extracellular] + phenylalanine [extracellular] -> alanine [extracellular] + Na+ [cytosol] + phenylalanine [cytosol]
   Genes: SLC7A6
   Evidence: PMID 14770309, 14770310
   MetaNetX MNXR105690 Closed in the default model.

470. MAR05608
   alanine [extracellular] + Na+ [extracellular] + tyrosine [cytosol] -> alanine [cytosol] + Na+ [cytosol] + tyrosine [extracellular]
   Genes: SLC7A6 or SLC7A5
   Evidence: PMID 14770309, 14770310
   MetaNetX MNXR105633